1395589.3 (emmamglass/PATHGENN): Galactose metabolism
Organism: Leptospira interrogans serovar Linhai str. 56609
16 reactions and 11 genes.
The model file names no subsystems; reactions are grouped by the subsystem or pathway that their identifiers have in BiGG, VMH, KEGG or MetaCyc, so a group may be only a fragment of its pathway.
The model names genes by KEGG entries, such as lis:LIL_12325. These are probably homologs, not this organism's own genes.

reaction | equation | compartment | EC | gene rule | PMID
4-epimerase | UDP-glucose <-> UDP-galactose | cytosol | 5.1.3.2 | lis:LIL_12325 or lil:LA_3948 or lis:LIL_13513 or fcr:HYN56_01755 | -
Manninotriose Galactohydrolase | Manninotriose + H2O <-> Galactose + Melibiose | cytosol | 3.2.1.22 | lis:LIL_12491 | -
Galactosylglycerol Galactohydrolase | Galactosylglycerol + H2O <-> Glycerol + Galactose | cytosol | 3.2.1.22 | lis:LIL_12491 | -
Melibiitol Galactohydrolase | Melibiitol + H2O <-> Galactose + Sorbitol | cytosol | 3.2.1.22 | lis:LIL_12491 | -
Epimelibiose Galactohydrolase | Epimelibiose + H2O <-> D-Mannose + Galactose | cytosol | 3.2.1.22 | lis:LIL_12491 | -
3-O-Alpha-D-Galactosyl-1D-Myo-Inositol Galactohydrolase | Galactinol + H2O <-> Galactose + L-Inositol | cytosol | 3.2.1.22 | lis:LIL_12491 | -
ATP:D-galactose 1-phosphotransferase | ATP + Galactose <-> D-Galactose 1-phosphate + ADP + H+ | cytosol | 2.7.1.6 | lis:LIL_13207 | -
Galactose Oxidase | H2O + O2 + Galactose -> D-Galactonate + H2O2 + H+ | cytosol | 1.1.3.9 | kphy:AOZ06_22185 | -
Melibiose Galactohydrolase | Melibiose + H2O <-> alpha-D-Galactose + ALPHA-D-GLUCOSE | cytosol | 3.2.1.22 | lis:LIL_12491 | -
R06070 | Melitose + H2O <-> Sucrose + alpha-D-Galactose | cytosol | 3.2.1.-, 3.2.1.22 | lis:LIL_12491 | -
Sucrose Alpha-Glucohydrolase | Sucrose + H2O <-> ALPHA-D-GLUCOSE + D-Fructose | cytosol | 3.2.1.10, 3.2.1.20, 3.2.1.26 | lis:LIL_12417 or acm:AciX9_0202 or dco:SAMEA4475696_1400 | -
R03634 | Stachyose + H2O <-> Melitose + alpha-D-Galactose | cytosol | 3.2.1.22 | lis:LIL_12491 | -
CTP:D-Tagatose 6-phosphate 1-phosphotransferase | D-Tagatose 6-phosphate + CTP <-> D-Tagatose 1,6-biphosphate + H+ + CDP | cytosol | 2.7.1.11 | lil:LB_111 | -
ITP:D-Tagatose 6-phosphate 1-phosphotransferase | ITP + D-Tagatose 6-phosphate <-> H+ + IDP + D-Tagatose 1,6-biphosphate | cytosol | 2.7.1.11 | lil:LB_111 | -
UTP:D-Tagatose 6-phosphate 1-phosphotransferase | UTP + D-Tagatose 6-phosphate <-> UDP + H+ + D-Tagatose 1,6-biphosphate | cytosol | 2.7.1.11 | lil:LB_111 | -
ATP:D-tagatose-6-phosphate 1-phosphotransferase | ATP + D-Tagatose 6-phosphate <-> ADP + H+ + D-Tagatose 1,6-biphosphate | cytosol | 2.7.1.11, 2.7.1.144, 2.7.1.56 | lil:LB_111 | -